EMBL GEMs Schlesneria paludicola DSM 18645: Cysteine Metabolism
Organism: Schlesneria paludicola DSM 18645
9 reactions and 16 genes.
The model file names no subsystems; reactions are grouped by the subsystem or pathway that their identifiers have in BiGG, VMH, KEGG or MetaCyc, so a group may be only a fragment of its pathway.

1. Alanyl aminopeptidase (cys-gly), EC 3.4.13.18
   Cys-Gly + H2O → L-Cysteine + Glycine  (cytosol)
   Genes: WP_010583613.1

2. Cysteine Desulfhydrase, EC 4.4.1.8
   L-Cysteine + H2O → Hydrogen sulfide + Ammonium + Pyruvate  (cytosol)
   Genes: WP_010583022.1 or WP_010586965.1

3. Cysteine synthase, EC 2.5.1.65
   O-Acetyl-L-serine + Hydrogen sulfide → Acetate + L-Cysteine + H+  (cytosol)
   Genes: WP_010585871.1 or WP_010587292.1

4. Sulfate adenyltransferase, EC 2.7.7.4
   ATP + GTP + H2O + Sulfate → Adenosine 5'-phosphosulfate + GDP + Phosphate + Diphosphate  (cytosol)
   Genes: WP_010587124.1

5. Adenylyl-sulfate kinase, EC 2.7.1.25
   Adenosine 5'-phosphosulfate + ATP → ADP + H+ + 3'-Phosphoadenylyl sulfate  (cytosol)
   Genes: WP_010582946.1 or WP_010585206.1

6. Phosphoadenylyl-sulfate reductase (thioredoxin), EC 1.8.4.8
   3'-Phosphoadenylyl sulfate + Reduced thioredoxin → 2 H+ + Adenosine 3',5'-bisphosphate + Sulfite + Oxidized thioredoxin  (cytosol)
   Genes: WP_010587428.1 or WP_010587800.1 or WP_029247310.1

7. 3',5'-bisphosphate nucleotidase, EC 3.1.3.7
   H2O + Adenosine 3',5'-bisphosphate → AMP + Phosphate  (cytosol)
   Genes: WP_010582294.1 or WP_010585967.1

8. Serine O-acetyltransferase, EC 2.3.1.30
   Acetyl-CoA + L-Serine ⇌ O-Acetyl-L-serine + CoA  (cytosol)
   Genes: WP_010582733.1 or WP_010584058.1

9. O-acetyl-L-serine sulfhydrylase, EC 2.5.1.47
   O-Acetyl-L-serine + Thiosulfate → Acetate + S-Sulfo-L-cysteine  (cytosol)
   Genes: WP_010582711.1